Vitamin A metabolism in Escherichia coli NE098
Subsystem of AGORA2 Escherichia coli NE098, a genome-scale metabolic model of Escherichia coli NE098, version 2.01. It holds 4 reactions and 9 genes.

1. Retinol Dehydrogenase (All-Trans) (RDH1), EC 1.1.1.1, 1.1.1.105
   NAD+ + All-trans-Retinol <-> H+ + NADH + All-trans-Retinal  (cytosol)
   Genes: BC02_RS11295 or BC02_RS02700 or BC02_RS27430 or BC02_RS09535 or BC02_RS23590

2. Retinol Isomerase (11-Cis) (RETI1), EC 5.2.1.7
   All-trans-Retinol <-> 11-cis-retinol  (cytosol)
   Genes: WP_001216325.1

3. Long-Chain-Alcohol O-Fatty-Acyltransferase (HMR_6671), EC 2.3.1.75, 2.3.1.76, 2.3.1.135
   Palmitoyl-CoA (n-C16:0CoA) + 11-cis-retinol <-> 11-Cis-Retinyl-Palmitate + CoA  (cytosol)
   Genes: BC02_RS16520 or WP_000086716.1 or WP_000582946.1

4. Acyl-CoA:retinol O-acyltransferase (RTNLAT)
   Acyl coenzyme A + All-trans-Retinol <-> Retinyl Ester + CoA + H+  (cytosol)
   Genes: WP_000582946.1 or WP_000086716.1 or BC02_RS16520